A KEGG organism pathway
Organism: Herbaspirillum huttiense (Prokaryotes > Bacteria > Betaproteobacteria > Herbaspirillum)
Derived from the reference map by orthology, which does not show that the pathway is active here.
Only part of this genome's gene assignments is listed here. (part 1 of 9)

Reaction sequence 1
Step 1: Acetyl-[acyl-carrier protein] + Malonyl-[acyl-carrier protein] <=> Acetoacetyl-[acp]. Acetyl-[acyl-carrier protein] + Malonyl-[acyl-carrier protein] <=> Acetoacetyl-[acp] + CO2 + Acyl-carrier protein (R04355, EC 2.3.1.179, 2.3.1.41). Catalysed by 3-oxoacyl-[acyl-carrier-protein] synthase I: E2K99_00950, E2K99_18895; 3-oxoacyl-[acyl-carrier-protein] synthase II: fabF (E2K99_09820), E2K99_18910.
Step 2: Acetoacetyl-[acp] <=> (3R)-3-Hydroxybutanoyl-[acyl-carrier protein]. (3R)-3-Hydroxybutanoyl-[acyl-carrier protein] + NADP+ <=> Acetoacetyl-[acp] + NADPH + H+ (R04533, EC 1.1.1.100). Catalysed by 3-oxoacyl-[acyl-carrier protein] reductase: E2K99_06615, fabG (E2K99_09810), E2K99_11815, E2K99_14695, E2K99_17120, fabG (E2K99_18905), E2K99_20010.
Step 3: (3R)-3-Hydroxybutanoyl-[acyl-carrier protein] <=> But-2-enoyl-[acyl-carrier protein]. (3R)-3-Hydroxybutanoyl-[acyl-carrier protein] <=> But-2-enoyl-[acyl-carrier protein] + H2O (R04428, EC 4.2.1.59). Catalysed by 3-hydroxyacyl-[acyl-carrier-protein] dehydratase: fabZ (E2K99_11425).
Step 4: But-2-enoyl-[acyl-carrier protein] <=> Butyryl-[acp]. Butyryl-[acp] + NAD+ <=> But-2-enoyl-[acyl-carrier protein] + NADH + H+ (R04429, EC 1.3.1.9). Catalysed by enoyl-[acyl-carrier protein] reductase I: fabI (E2K99_17755). Alternatively: Butyryl-[acp] + NADP+ <=> But-2-enoyl-[acyl-carrier protein] + NADPH + H+ (R04430, EC 1.3.1.10). Catalysed by enoyl-[acyl-carrier protein] reductase I: fabI.
Step 5: Butyryl-[acp] + Malonyl-[acyl-carrier protein] <=> 3-Oxohexanoyl-[acp]. Butyryl-[acp] + Malonyl-[acyl-carrier protein] <=> 3-Oxohexanoyl-[acp] + CO2 + Acyl-carrier protein (R04952, EC 2.3.1.179, 2.3.1.41). Catalysed by 3-oxoacyl-[acyl-carrier-protein] synthase I: E2K99_00950, E2K99_18895; 3-oxoacyl-[acyl-carrier-protein] synthase II: fabF, E2K99_18910.
Step 6: 3-Oxohexanoyl-[acp] <=> (3R)-3-Hydroxyhexanoyl-[acyl-carrier protein]. (3R)-3-Hydroxyhexanoyl-[acyl-carrier protein] + NADP+ <=> 3-Oxohexanoyl-[acp] + NADPH + H+ (R04953, EC 1.1.1.100). Catalysed by 3-oxoacyl-[acyl-carrier protein] reductase: E2K99_06615, fabG, E2K99_11815, E2K99_14695, E2K99_17120, E2K99_20010.
Step 7: (3R)-3-Hydroxyhexanoyl-[acyl-carrier protein] <=> trans-Hex-2-enoyl-[acp]. (3R)-3-Hydroxyhexanoyl-[acyl-carrier protein] <=> trans-Hex-2-enoyl-[acp] + H2O (R04954, EC 4.2.1.59). Catalysed by 3-hydroxyacyl-[acyl-carrier-protein] dehydratase: fabZ.
Step 8: trans-Hex-2-enoyl-[acp] <=> Hexanoyl-[acp]. Hexanoyl-[acp] + NAD+ <=> trans-Hex-2-enoyl-[acp] + NADH + H+ (R04955, EC 1.3.1.9). Catalysed by enoyl-[acyl-carrier protein] reductase I: fabI. Alternatively: Hexanoyl-[acp] + NADP+ <=> trans-Hex-2-enoyl-[acp] + NADPH + H+ (R04956, EC 1.3.1.10). Catalysed by enoyl-[acyl-carrier protein] reductase I: fabI.
Step 9: Hexanoyl-[acp] + Malonyl-[acyl-carrier protein] <=> 3-Oxooctanoyl-[acp]. Hexanoyl-[acp] + Malonyl-[acyl-carrier protein] <=> 3-Oxooctanoyl-[acp] + CO2 + Acyl-carrier protein (R04957, EC 2.3.1.179, 2.3.1.41). Catalysed by 3-oxoacyl-[acyl-carrier-protein] synthase I: E2K99_00950, E2K99_18895; 3-oxoacyl-[acyl-carrier-protein] synthase II: fabF, E2K99_18910.
Step 10: 3-Oxooctanoyl-[acp] <=> (3R)-3-Hydroxyoctanoyl-[acyl-carrier protein]. (3R)-3-Hydroxyoctanoyl-[acyl-carrier protein] + NADP+ <=> 3-Oxooctanoyl-[acp] + NADPH + H+ (R04536, EC 1.1.1.100). Catalysed by 3-oxoacyl-[acyl-carrier protein] reductase: E2K99_06615, fabG, E2K99_11815, E2K99_14695, E2K99_17120, E2K99_20010.
Step 11: (3R)-3-Hydroxyoctanoyl-[acyl-carrier protein] <=> trans-Oct-2-enoyl-[acp]. (3R)-3-Hydroxyoctanoyl-[acyl-carrier protein] <=> trans-Oct-2-enoyl-[acp] + H2O (R04537, EC 4.2.1.59). Catalysed by 3-hydroxyacyl-[acyl-carrier-protein] dehydratase: fabZ.
Step 12: trans-Oct-2-enoyl-[acp] <=> Octanoyl-[acp]. Octanoyl-[acp] + NAD+ <=> trans-Oct-2-enoyl-[acp] + NADH + H+ (R04958, EC 1.3.1.9). Catalysed by enoyl-[acyl-carrier protein] reductase I: fabI. Alternatively: Octanoyl-[acp] + NADP+ <=> trans-Oct-2-enoyl-[acp] + NADPH + H+ (R04959, EC 1.3.1.10). Catalysed by enoyl-[acyl-carrier protein] reductase I: fabI.
Step 13: Octanoyl-[acp] + Malonyl-[acyl-carrier protein] <=> 3-Oxodecanoyl-[acp]. Octanoyl-[acp] + Malonyl-[acyl-carrier protein] <=> 3-Oxodecanoyl-[acp] + CO2 + Acyl-carrier protein (R04960, EC 2.3.1.179, 2.3.1.41). Catalysed by 3-oxoacyl-[acyl-carrier-protein] synthase I: E2K99_00950, E2K99_18895; 3-oxoacyl-[acyl-carrier-protein] synthase II: fabF, E2K99_18910.
Step 14: 3-Oxodecanoyl-[acp] <=> (3R)-3-Hydroxydecanoyl-[acyl-carrier protein]. (3R)-3-Hydroxydecanoyl-[acyl-carrier protein] + NADP+ <=> 3-Oxodecanoyl-[acp] + NADPH (R04534, EC 1.1.1.100). Catalysed by 3-oxoacyl-[acyl-carrier protein] reductase: E2K99_06615, fabG, E2K99_11815, E2K99_14695, E2K99_17120, E2K99_20010.
Step 15: (3R)-3-Hydroxydecanoyl-[acyl-carrier protein] <=> trans-Dec-2-enoyl-[acp]. (3R)-3-Hydroxydecanoyl-[acyl-carrier protein] <=> trans-Dec-2-enoyl-[acp] + H2O (R04535, EC 4.2.1.59). Catalysed by 3-hydroxyacyl-[acyl-carrier-protein] dehydratase: fabZ.
Step 16: trans-Dec-2-enoyl-[acp] <=> Decanoyl-[acp]. Decanoyl-[acp] + NAD+ <=> trans-Dec-2-enoyl-[acp] + NADH + H+ (R04961, EC 1.3.1.9). Catalysed by enoyl-[acyl-carrier protein] reductase I: fabI. Alternatively: Decanoyl-[acp] + NADP+ <=> trans-Dec-2-enoyl-[acp] + NADPH + H+ (R04962, EC 1.3.1.10). Catalysed by enoyl-[acyl-carrier protein] reductase I: fabI.
Step 17: Decanoyl-[acp] + Malonyl-[acyl-carrier protein] <=> 3-Oxododecanoyl-[acp]. Decanoyl-[acp] + Malonyl-[acyl-carrier protein] <=> 3-Oxododecanoyl-[acp] + CO2 + Acyl-carrier protein (R04963, EC 2.3.1.179, 2.3.1.41). Catalysed by 3-oxoacyl-[acyl-carrier-protein] synthase I: E2K99_00950, E2K99_18895; 3-oxoacyl-[acyl-carrier-protein] synthase II: fabF, E2K99_18910.
Step 18: 3-Oxododecanoyl-[acp] <=> (3R)-3-Hydroxydodecanoyl-[acyl-carrier protein]. (3R)-3-Hydroxydodecanoyl-[acyl-carrier protein] + NADP+ <=> 3-Oxododecanoyl-[acp] + NADPH + H+ (R04964, EC 1.1.1.100). Catalysed by 3-oxoacyl-[acyl-carrier protein] reductase: E2K99_06615, fabG, E2K99_11815, E2K99_14695, E2K99_17120, E2K99_20010.
Step 19: (3R)-3-Hydroxydodecanoyl-[acyl-carrier protein] <=> trans-Dodec-2-enoyl-[acp]. (3R)-3-Hydroxydodecanoyl-[acyl-carrier protein] <=> trans-Dodec-2-enoyl-[acp] + H2O (R04965, EC 4.2.1.59). Catalysed by 3-hydroxyacyl-[acyl-carrier-protein] dehydratase: fabZ.
Step 20: trans-Dodec-2-enoyl-[acp] <=> Dodecanoyl-[acyl-carrier protein]. Dodecanoyl-[acyl-carrier protein] + NAD+ <=> trans-Dodec-2-enoyl-[acp] + NADH + H+ (R04724, EC 1.3.1.9). Catalysed by enoyl-[acyl-carrier protein] reductase I: fabI. Alternatively: Dodecanoyl-[acyl-carrier protein] + NADP+ <=> trans-Dodec-2-enoyl-[acp] + NADPH + H+ (R04725, EC 1.3.1.10). Catalysed by enoyl-[acyl-carrier protein] reductase I: fabI.
Step 21: Dodecanoyl-[acyl-carrier protein] + Malonyl-[acyl-carrier protein] <=> 3-Oxotetradecanoyl-[acp]. Dodecanoyl-[acyl-carrier protein] + Malonyl-[acyl-carrier protein] <=> 3-Oxotetradecanoyl-[acp] + CO2 + Acyl-carrier protein (R04726, EC 2.3.1.179, 2.3.1.41). Catalysed by 3-oxoacyl-[acyl-carrier-protein] synthase I: E2K99_00950, E2K99_18895; 3-oxoacyl-[acyl-carrier-protein] synthase II: fabF, E2K99_18910.
Step 22: 3-Oxotetradecanoyl-[acp] <=> (3R)-3-Hydroxytetradecanoyl-[acyl-carrier protein]. (3R)-3-Hydroxytetradecanoyl-[acyl-carrier protein] + NADP+ <=> 3-Oxotetradecanoyl-[acp] + NADPH + H+ (R04566, EC 1.1.1.100). Catalysed by 3-oxoacyl-[acyl-carrier protein] reductase: E2K99_06615, fabG, E2K99_11815, E2K99_14695, E2K99_17120, E2K99_20010.
Step 23: (3R)-3-Hydroxytetradecanoyl-[acyl-carrier protein] <=> trans-Tetradec-2-enoyl-[acp]. (3R)-3-Hydroxytetradecanoyl-[acyl-carrier protein] <=> trans-Tetradec-2-enoyl-[acp] + H2O (R04568, EC 4.2.1.59). Catalysed by 3-hydroxyacyl-[acyl-carrier-protein] dehydratase: fabZ.
Step 24: trans-Tetradec-2-enoyl-[acp] <=> Tetradecanoyl-[acp]. Tetradecanoyl-[acp] + NAD+ <=> trans-Tetradec-2-enoyl-[acp] + NADH + H+ (R04966, EC 1.3.1.9). Catalysed by enoyl-[acyl-carrier protein] reductase I: fabI. Alternatively: Tetradecanoyl-[acp] + NADP+ <=> trans-Tetradec-2-enoyl-[acp] + NADPH + H+ (R04967, EC 1.3.1.10). Catalysed by enoyl-[acyl-carrier protein] reductase I: fabI.
Step 25: Tetradecanoyl-[acp] + Malonyl-[acyl-carrier protein] <=> 3-Oxohexadecanoyl-[acp]. Tetradecanoyl-[acp] + Malonyl-[acyl-carrier protein] <=> 3-Oxohexadecanoyl-[acp] + CO2 + Acyl-carrier protein (R04968, EC 2.3.1.179, 2.3.1.41). Catalysed by 3-oxoacyl-[acyl-carrier-protein] synthase I: E2K99_00950, E2K99_18895; 3-oxoacyl-[acyl-carrier-protein] synthase II: fabF, E2K99_18910.
Step 26: 3-Oxohexadecanoyl-[acp] <=> (3R)-3-Hydroxypalmitoyl-[acyl-carrier protein]. (3R)-3-Hydroxypalmitoyl-[acyl-carrier protein] + NADP+ <=> 3-Oxohexadecanoyl-[acp] + NADPH + H+ (R04543, EC 1.1.1.100). Catalysed by 3-oxoacyl-[acyl-carrier protein] reductase: E2K99_06615, fabG, E2K99_11815, E2K99_14695, E2K99_17120, E2K99_20010.
Step 27: (3R)-3-Hydroxypalmitoyl-[acyl-carrier protein] <=> trans-Hexadec-2-enoyl-[acp]. (3R)-3-Hydroxypalmitoyl-[acyl-carrier protein] <=> trans-Hexadec-2-enoyl-[acp] + H2O (R04544, EC 4.2.1.59). Catalysed by 3-hydroxyacyl-[acyl-carrier-protein] dehydratase: fabZ.
Step 28: trans-Hexadec-2-enoyl-[acp] <=> Hexadecanoyl-[acp]. Hexadecanoyl-[acp] + NAD+ <=> trans-Hexadec-2-enoyl-[acp] + NADH + H+ (R04969, EC 1.3.1.9). Catalysed by enoyl-[acyl-carrier protein] reductase I: fabI. Alternatively: Hexadecanoyl-[acp] + NADP+ <=> trans-Hexadec-2-enoyl-[acp] + NADPH + H+ (R04970, EC 1.3.1.10). Catalysed by enoyl-[acyl-carrier protein] reductase I: fabI.

Reaction sequence 2
Step 1: Palmitoyl-CoA <=> trans-Hexadec-2-enoyl-CoA. Palmitoyl-CoA + FAD <=> trans-Hexadec-2-enoyl-CoA + FADH2 (R01279, EC 1.3.8.7). Catalysed by acyl-CoA dehydrogenase: E2K99_14675.
Step 2: trans-Hexadec-2-enoyl-CoA <=> (S)-3-Hydroxyhexadecanoyl-CoA. (S)-3-Hydroxyhexadecanoyl-CoA <=> trans-Hexadec-2-enoyl-CoA + H2O (R04738, EC 4.2.1.17). Catalysed by enoyl-CoA hydratase: E2K99_19955.
Step 3: (S)-3-Hydroxyhexadecanoyl-CoA <=> 3-Oxopalmitoyl-CoA. (S)-3-Hydroxyhexadecanoyl-CoA + NAD+ <=> 3-Oxopalmitoyl-CoA + NADH + H+ (R04737, EC 1.1.1.35). Catalysed by 3-hydroxyacyl-CoA dehydrogenase: E2K99_01345, E2K99_05525.
Step 4: 3-Oxopalmitoyl-CoA <=> Tetradecanoyl-CoA + Acetyl-CoA. Tetradecanoyl-CoA + Acetyl-CoA <=> CoA + 3-Oxopalmitoyl-CoA (R03991, EC 2.3.1.16). Catalysed by acetyl-CoA acyltransferase: E2K99_05520, E2K99_01350.
Step 5: Tetradecanoyl-CoA <=> trans-Tetradec-2-enoyl-CoA. Tetradecanoyl-CoA + FAD <=> trans-Tetradec-2-enoyl-CoA + FADH2 (R03990, EC 1.3.8.7). Catalysed by acyl-CoA dehydrogenase: E2K99_14675.
Step 6: trans-Tetradec-2-enoyl-CoA <=> (S)-3-Hydroxytetradecanoyl-CoA. (S)-3-Hydroxytetradecanoyl-CoA <=> trans-Tetradec-2-enoyl-CoA + H2O (R04740, EC 4.2.1.17). Catalysed by enoyl-CoA hydratase: E2K99_19955.
Step 7: (S)-3-Hydroxytetradecanoyl-CoA <=> 3-Oxotetradecanoyl-CoA. (S)-3-Hydroxytetradecanoyl-CoA + NAD+ <=> 3-Oxotetradecanoyl-CoA + NADH (R04739, EC 1.1.1.35). Catalysed by 3-hydroxyacyl-CoA dehydrogenase: E2K99_01345, E2K99_05525.
Step 8: 3-Oxotetradecanoyl-CoA <=> Lauroyl-CoA + Acetyl-CoA. Lauroyl-CoA + Acetyl-CoA <=> CoA + 3-Oxotetradecanoyl-CoA (R03858, EC 2.3.1.16). Catalysed by acetyl-CoA acyltransferase: E2K99_05520, E2K99_01350.
Step 9: Lauroyl-CoA <=> 2-trans-Dodecenoyl-CoA. Lauroyl-CoA + FAD <=> 2-trans-Dodecenoyl-CoA + FADH2 (R03857, EC 1.3.8.7). Catalysed by acyl-CoA dehydrogenase: E2K99_14675.
Step 10: 2-trans-Dodecenoyl-CoA <=> (S)-3-Hydroxydodecanoyl-CoA. (S)-3-Hydroxydodecanoyl-CoA <=> 2-trans-Dodecenoyl-CoA + H2O (R04170, EC 4.2.1.17). Catalysed by enoyl-CoA hydratase: E2K99_19955.
Step 11: (S)-3-Hydroxydodecanoyl-CoA <=> 3-Oxododecanoyl-CoA. (S)-3-Hydroxydodecanoyl-CoA + NAD+ <=> 3-Oxododecanoyl-CoA + NADH + H+ (R04741, EC 1.1.1.35). Catalysed by 3-hydroxyacyl-CoA dehydrogenase: E2K99_01345, E2K99_05525.
Step 12: 3-Oxododecanoyl-CoA <=> Decanoyl-CoA + Acetyl-CoA. Decanoyl-CoA + Acetyl-CoA <=> CoA + 3-Oxododecanoyl-CoA (R04742, EC 2.3.1.16). Catalysed by acetyl-CoA acyltransferase: E2K99_05520, E2K99_01350.
Step 13: Decanoyl-CoA <=> trans-Dec-2-enoyl-CoA. Decanoyl-CoA + FAD <=> trans-Dec-2-enoyl-CoA + FADH2 (R04754, EC 1.3.8.7). Catalysed by acyl-CoA dehydrogenase: E2K99_14675.
Step 14: trans-Dec-2-enoyl-CoA <=> (S)-Hydroxydecanoyl-CoA. (S)-Hydroxydecanoyl-CoA <=> trans-Dec-2-enoyl-CoA + H2O (R04744, EC 4.2.1.17). Catalysed by enoyl-CoA hydratase: E2K99_19955.
Step 15: (S)-Hydroxydecanoyl-CoA <=> 3-Oxodecanoyl-CoA. (S)-Hydroxydecanoyl-CoA + NAD+ <=> 3-Oxodecanoyl-CoA + NADH + H+ (R04743, EC 1.1.1.35). Catalysed by 3-hydroxyacyl-CoA dehydrogenase: E2K99_01345, E2K99_05525.
Step 16: 3-Oxodecanoyl-CoA <=> Octanoyl-CoA + Acetyl-CoA. Octanoyl-CoA + Acetyl-CoA <=> CoA + 3-Oxodecanoyl-CoA (R03778, EC 2.3.1.16). Catalysed by acetyl-CoA acyltransferase: E2K99_05520, E2K99_01350.
Step 17: Octanoyl-CoA <=> trans-Oct-2-enoyl-CoA. Octanoyl-CoA + FAD <=> trans-Oct-2-enoyl-CoA + FADH2 (R03777, EC 1.3.8.7). Catalysed by acyl-CoA dehydrogenase: E2K99_14675.
Step 18: trans-Oct-2-enoyl-CoA <=> (S)-3-Hydroxyoctanoyl-CoA. (S)-3-Hydroxyoctanoyl-CoA <=> trans-Oct-2-enoyl-CoA + H2O (R04746, EC 4.2.1.17). Catalysed by enoyl-CoA hydratase: E2K99_19955.
Step 19: (S)-3-Hydroxyoctanoyl-CoA <=> 3-Oxooctanoyl-CoA. (S)-3-Hydroxyoctanoyl-CoA + NAD+ <=> 3-Oxooctanoyl-CoA + NADH + H+ (R04745, EC 1.1.1.35). Catalysed by 3-hydroxyacyl-CoA dehydrogenase: E2K99_01345, E2K99_05525.
Step 20: 3-Oxooctanoyl-CoA <=> Hexanoyl-CoA + Acetyl-CoA. Hexanoyl-CoA + Acetyl-CoA <=> CoA + 3-Oxooctanoyl-CoA (R04747, EC 2.3.1.16). Catalysed by acetyl-CoA acyltransferase: E2K99_05520, E2K99_01350.
Step 21: Hexanoyl-CoA <=> trans-Hex-2-enoyl-CoA. Hexanoyl-CoA + FAD <=> trans-Hex-2-enoyl-CoA + FADH2 (R04751, EC 1.3.8.7). Catalysed by acyl-CoA dehydrogenase: E2K99_14675.
Step 22: trans-Hex-2-enoyl-CoA <=> (S)-Hydroxyhexanoyl-CoA. (S)-Hydroxyhexanoyl-CoA <=> trans-Hex-2-enoyl-CoA + H2O (R04749, EC 4.2.1.17). Catalysed by enoyl-CoA hydratase: E2K99_19955.
Step 23: (S)-Hydroxyhexanoyl-CoA <=> 3-Oxohexanoyl-CoA. (S)-Hydroxyhexanoyl-CoA + NAD+ <=> 3-Oxohexanoyl-CoA + NADH + H+ (R04748, EC 1.1.1.35). Catalysed by 3-hydroxyacyl-CoA dehydrogenase: E2K99_01345, E2K99_05525.
Step 24: 3-Oxohexanoyl-CoA <=> Butanoyl-CoA + Acetyl-CoA. Acetyl-CoA + Butanoyl-CoA <=> CoA + 3-Oxohexanoyl-CoA (R01177, EC 2.3.1.16, 2.3.1.9). Catalysed by acetyl-CoA C-acetyltransferase: E2K99_01305, E2K99_05520, E2K99_19520, E2K99_20870, E2K99_23165; acetyl-CoA acyltransferase: E2K99_05520, E2K99_01350.
Step 25: Butanoyl-CoA <=> Crotonoyl-CoA. Butanoyl-CoA + FAD <=> FADH2 + Crotonoyl-CoA (R01175, EC 1.3.8.7). Catalysed by acyl-CoA dehydrogenase: E2K99_14675.
Step 26: Crotonoyl-CoA <=> (S)-3-Hydroxybutanoyl-CoA. (S)-3-Hydroxybutanoyl-CoA <=> Crotonoyl-CoA + H2O (R03026, EC 4.2.1.17). Catalysed by enoyl-CoA hydratase: E2K99_19955.
Step 27: (S)-3-Hydroxybutanoyl-CoA <=> Acetoacetyl-CoA. (S)-3-Hydroxybutanoyl-CoA + NAD+ <=> Acetoacetyl-CoA + NADH + H+ (R01975, EC 1.1.1.35). Catalysed by 3-hydroxyacyl-CoA dehydrogenase: E2K99_01345, E2K99_05525.
Step 28: Acetoacetyl-CoA <=> Acetyl-CoA. 2 Acetyl-CoA <=> CoA + Acetoacetyl-CoA (R00238, EC 2.3.1.16, 2.3.1.9). Catalysed by acetyl-CoA C-acetyltransferase: E2K99_01305, E2K99_05520, E2K99_19520, E2K99_20870, E2K99_23165; acetyl-CoA acyltransferase: E2K99_05520, E2K99_01350.

Reaction sequence 3
Step 1: Acetyl-CoA + Oxaloacetate <=> Citrate. Citrate + CoA <=> Acetyl-CoA + H2O + Oxaloacetate (R00351, EC 2.3.3.1, 2.3.3.5). Catalysed by citrate synthase: E2K99_13175, gltA (E2K99_15275); 2-methylcitrate synthase: prpC (E2K99_16065).
Step 2: Citrate <=> Isocitrate. Citrate <=> cis-Aconitate + H2O (R01325, EC 4.2.1.3). Catalysed by aconitate hydratase: acnA (E2K99_15325). Then: Isocitrate <=> cis-Aconitate + H2O (R01900, EC 4.2.1.3). Catalysed by aconitate hydratase: acnA. Alternatively: Citrate <=> Isocitrate (R01324, EC 4.2.1.3). Catalysed by aconitate hydratase: acnA.
Step 3: Isocitrate <=> 2-Oxoglutarate. Isocitrate + NADP+ <=> Oxalosuccinate + NADPH + H+ (R01899, EC 1.1.1.42). Catalysed by isocitrate dehydrogenase: E2K99_06995, E2K99_13350. Then: Oxalosuccinate <=> 2-Oxoglutarate + CO2 (R00268, EC 1.1.1.42). Catalysed by isocitrate dehydrogenase: E2K99_06995, E2K99_13350. Alternatively: Isocitrate + NADP+ <=> 2-Oxoglutarate + CO2 + NADPH + H+ (R00267, EC 1.1.1.42). Catalysed by isocitrate dehydrogenase: E2K99_06995, E2K99_13350.
Step 4: 2-Oxoglutarate + Enzyme N6-(lipoyl)lysine => [Dihydrolipoyllysine-residue succinyltransferase] S-succinyldihydrolipoyllysine. 2-Oxoglutarate + Thiamin diphosphate <=> 3-Carboxy-1-hydroxypropyl-ThPP + CO2 (R00621, EC 1.2.4.2). Catalysed by 2-oxoglutarate dehydrogenase E1 component: E2K99_13710, E2K99_15270. Then: 3-Carboxy-1-hydroxypropyl-ThPP + Enzyme N6-(lipoyl)lysine <=> [Dihydrolipoyllysine-residue succinyltransferase] S-succinyldihydrolipoyllysine + Thiamin diphosphate (R03316, EC 1.2.4.2). Catalysed by 2-oxoglutarate dehydrogenase E1 component: E2K99_13710, E2K99_15270. Alternatively: 2-Oxoglutarate + Enzyme N6-(lipoyl)lysine <=> [Dihydrolipoyllysine-residue succinyltransferase] S-succinyldihydrolipoyllysine + CO2 (R01700, EC 1.2.4.2). Catalysed by 2-oxoglutarate dehydrogenase E1 component: E2K99_13710, E2K99_15270.
Step 5: [Dihydrolipoyllysine-residue succinyltransferase] S-succinyldihydrolipoyllysine => Succinyl-CoA + Enzyme N6-(dihydrolipoyl)lysine. Succinyl-CoA + Enzyme N6-(dihydrolipoyl)lysine <=> CoA + [Dihydrolipoyllysine-residue succinyltransferase] S-succinyldihydrolipoyllysine (R02570, EC 2.3.1.61). Catalysed by 2-oxoglutarate dehydrogenase E2 component (dihydrolipoamide succinyltransferase): odhB (E2K99_15265).
Step 6: Enzyme N6-(dihydrolipoyl)lysine <=> Enzyme N6-(lipoyl)lysine. Enzyme N6-(dihydrolipoyl)lysine + NAD+ <=> Enzyme N6-(lipoyl)lysine + NADH + H+ (R07618, EC 1.8.1.4). Catalysed by dihydrolipoyl dehydrogenase: lpdA (E2K99_07365), lpdA (E2K99_15260).
Step 7: Succinyl-CoA <=> Succinate. ATP + Succinate + CoA <=> ADP + Orthophosphate + Succinyl-CoA (R00405, EC 6.2.1.5). Catalysed by succinyl-CoA synthetase alpha subunit: sucD (E2K99_03630); succinyl-CoA synthetase beta subunit: sucC (E2K99_03625). Alternatively: Succinyl-CoA + Acetate <=> Acetyl-CoA + Succinate (R10343, EC 2.8.3.18). Catalysed by succinyl-CoA:acetate CoA-transferase: E2K99_00175.
Step 8: Succinate <=> Fumarate. Quinone + Succinate <=> Hydroquinone + Fumarate (R02164, EC 1.3.5.1). Catalysed by succinate dehydrogenase flavoprotein subunit: E2K99_15290; succinate dehydrogenase iron-sulfur subunit: E2K99_15285; succinate dehydrogenase cytochrome b subunit: sdhC (E2K99_15300); succinate dehydrogenase membrane anchor subunit: sdhD (E2K99_15295).
Step 9: Fumarate <=> (S)-Malate. (S)-Malate <=> Fumarate + H2O (R01082, EC 4.2.1.2). Catalysed by fumarate hydratase, class I: E2K99_07805; fumarate hydratase, class II: fumC (E2K99_07640).
Step 10: (S)-Malate <=> Oxaloacetate. (S)-Malate + NAD+ <=> Oxaloacetate + NADH + H+ (R00342, EC 1.1.1.37). Catalysed by malate dehydrogenase: E2K99_15310. Alternatively: (S)-Malate + Quinone <=> Oxaloacetate + Hydroquinone (R00361, EC 1.1.5.4). Catalysed by malate dehydrogenase (quinone): mqo (E2K99_21830).

Reaction sequence 4 (genes listed for only part of it)
Step 1: GTP <=> Formamidopyrimidine nucleoside triphosphate. GTP + H2O <=> Formamidopyrimidine nucleoside triphosphate (R00428, EC 3.5.4.16). Catalysed by GTP cyclohydrolase IA: E2K99_25035; GTP cyclohydrolase IB: E2K99_13525.
Step 2: Formamidopyrimidine nucleoside triphosphate <=> 2,5-Diaminopyrimidine nucleoside triphosphate. Formamidopyrimidine nucleoside triphosphate + H2O <=> 2,5-Diaminopyrimidine nucleoside triphosphate + Formate (R05046, EC 3.5.4.16). Catalysed by GTP cyclohydrolase IA: E2K99_25035; GTP cyclohydrolase IB: E2K99_13525.
Step 3: 2,5-Diaminopyrimidine nucleoside triphosphate <=> 2,5-Diamino-6-(5'-triphosphoryl-3',4'-trihydroxy-2'-oxopentyl)-amino-4-oxopyrimidine (R05048, EC 3.5.4.16). Catalysed by GTP cyclohydrolase IA: E2K99_25035; GTP cyclohydrolase IB: E2K99_13525.
Step 4: 2,5-Diamino-6-(5'-triphosphoryl-3',4'-trihydroxy-2'-oxopentyl)-amino-4-oxopyrimidine <=> 7,8-Dihydroneopterin 3'-triphosphate. 7,8-Dihydroneopterin 3'-triphosphate + H2O <=> 2,5-Diamino-6-(5'-triphosphoryl-3',4'-trihydroxy-2'-oxopentyl)-amino-4-oxopyrimidine (R04639, EC 3.5.4.16). Catalysed by GTP cyclohydrolase IA: E2K99_25035; GTP cyclohydrolase IB: E2K99_13525.
Step 5: 7,8-Dihydroneopterin 3'-triphosphate <=> Dihydroneopterin phosphate. 7,8-Dihydroneopterin 3'-triphosphate + H2O <=> Dihydroneopterin phosphate + Diphosphate (R04638, EC 3.6.1.67). Catalysed by dihydroneopterin triphosphate diphosphatase: nudB (E2K99_01290).
Step 6: Dihydroneopterin phosphate <=> 7,8-Dihydroneopterin. Reaction R04621.
- Alternative to steps 5-6: 7,8-Dihydroneopterin 3'-triphosphate <=> 7,8-Dihydroneopterin. 7,8-Dihydroneopterin 3'-triphosphate + 3 H2O <=> 7,8-Dihydroneopterin + 3 Orthophosphate (R04620, EC 3.1.3.1). Catalysed by alkaline phosphatase D: E2K99_03250.
Step 7: 7,8-Dihydroneopterin <=> 6-(Hydroxymethyl)-7,8-dihydropterin. 7,8-Dihydroneopterin <=> Glycolaldehyde + 6-(Hydroxymethyl)-7,8-dihydropterin (R03504, EC 4.1.2.25). Catalysed by 7,8-dihydroneopterin aldolase/epimerase/oxygenase: E2K99_22935.
Step 8: 6-(Hydroxymethyl)-7,8-dihydropterin <=> 6-Hydroxymethyl-7,8-dihydropterin diphosphate. ATP + 6-(Hydroxymethyl)-7,8-dihydropterin <=> AMP + 6-Hydroxymethyl-7,8-dihydropterin diphosphate (R03503, EC 2.7.6.3). Catalysed by 2-amino-4-hydroxy-6-hydroxymethyldihydropteridine diphosphokinase: folK (E2K99_03485).
Step 9: From the product of step 7: 6-(Hydroxymethyl)-7,8-dihydropterin <=> Dihydropteroate. 6-(Hydroxymethyl)-7,8-dihydropterin + 4-Aminobenzoate <=> Dihydropteroate + H2O (R03066, EC 2.5.1.15). Catalysed by dihydropteroate synthase: folP (E2K99_06935).
Step 10: From the product of step 8: 6-Hydroxymethyl-7,8-dihydropterin diphosphate <=> Dihydropteroate. 6-Hydroxymethyl-7,8-dihydropterin diphosphate + 4-Aminobenzoate <=> Diphosphate + Dihydropteroate (R03067, EC 2.5.1.15). Catalysed by dihydropteroate synthase: folP.
Step 11: Dihydropteroate <=> Dihydrofolate. ATP + Dihydropteroate + L-Glutamate <=> ADP + Orthophosphate + Dihydrofolate (R02237, EC 6.3.2.12, 6.3.2.17). Catalysed by dihydrofolate synthase / folylpolyglutamate synthase: folC (E2K99_16935).
Step 12: Dihydrofolate <=> Tetrahydrofolate. Tetrahydrofolate + NAD+ <=> Dihydrofolate + NADH + H+ (R00936, EC 1.5.1.3). Catalysed by dihydrofolate reductase: E2K99_17860. Alternatively: Tetrahydrofolate + NADP+ <=> Dihydrofolate + NADPH + H+ (R00939, EC 1.5.1.3). Catalysed by dihydrofolate reductase: E2K99_17860.

Reaction sequence 5
Step 1: 5-Phospho-alpha-D-ribose 1-diphosphate + L-Glutamine <=> 5-Phosphoribosylamine. 5-Phosphoribosylamine + Diphosphate + L-Glutamate <=> L-Glutamine + 5-Phospho-alpha-D-ribose 1-diphosphate + H2O (R01072, EC 2.4.2.14). Catalysed by amidophosphoribosyltransferase: purF (E2K99_16920).
Step 2: 5-Phosphoribosylamine <=> 5'-Phosphoribosylglycinamide. ATP + 5-Phosphoribosylamine + Glycine <=> ADP + Orthophosphate + 5'-Phosphoribosylglycinamide (R04144, EC 6.3.4.13). Catalysed by phosphoribosylamine---glycine ligase: purD (E2K99_18115).
Step 3: 5'-Phosphoribosylglycinamide <=> 5'-Phosphoribosyl-N-formylglycinamide. 10-Formyltetrahydrofolate + 5'-Phosphoribosylglycinamide <=> Tetrahydrofolate + 5'-Phosphoribosyl-N-formylglycinamide (R04325, EC 2.1.2.2). Catalysed by phosphoribosylglycinamide formyltransferase 1: E2K99_05690. Alternatively: Formate + ATP + 5'-Phosphoribosylglycinamide <=> ADP + Orthophosphate + 5'-Phosphoribosyl-N-formylglycinamide (R06974, EC 6.3.1.21). Catalysed by phosphoribosylglycinamide formyltransferase 2: purT (E2K99_11560).
Step 4: 5'-Phosphoribosyl-N-formylglycinamide <=> 2-(Formamido)-N1-(5'-phosphoribosyl)acetamidine. ATP + 5'-Phosphoribosyl-N-formylglycinamide + L-Glutamine + H2O <=> ADP + Orthophosphate + 2-(Formamido)-N1-(5'-phosphoribosyl)acetamidine + L-Glutamate (R04463, EC 6.3.5.3). Catalysed by phosphoribosylformylglycinamidine synthase: purL (E2K99_11740).
Step 5: 2-(Formamido)-N1-(5'-phosphoribosyl)acetamidine <=> Aminoimidazole ribotide. ATP + 2-(Formamido)-N1-(5'-phosphoribosyl)acetamidine <=> ADP + Orthophosphate + Aminoimidazole ribotide (R04208, EC 6.3.3.1). Catalysed by phosphoribosylformylglycinamidine cyclo-ligase: purM (E2K99_03510).
Step 6: Aminoimidazole ribotide <=> 5-Carboxyamino-1-(5-phospho-D-ribosyl)imidazole. ATP + Aminoimidazole ribotide + HCO3- <=> ADP + Orthophosphate + 5-Carboxyamino-1-(5-phospho-D-ribosyl)imidazole (R07404, EC 6.3.4.18). Catalysed by 5-(carboxyamino)imidazole ribonucleotide synthase: E2K99_03715.
Step 7: 5-Carboxyamino-1-(5-phospho-D-ribosyl)imidazole <=> 1-(5-Phospho-D-ribosyl)-5-amino-4-imidazolecarboxylate (R07405, EC 5.4.99.18). Catalysed by 5-(carboxyamino)imidazole ribonucleotide mutase: purE (E2K99_03710).
Step 8: 1-(5-Phospho-D-ribosyl)-5-amino-4-imidazolecarboxylate <=> 1-(5'-Phosphoribosyl)-5-amino-4-(N-succinocarboxamide)-imidazole. ATP + 1-(5-Phospho-D-ribosyl)-5-amino-4-imidazolecarboxylate + L-Aspartate <=> ADP + Orthophosphate + 1-(5'-Phosphoribosyl)-5-amino-4-(N-succinocarboxamide)-imidazole (R04591, EC 6.3.2.6). Catalysed by phosphoribosylaminoimidazole-succinocarboxamide synthase: E2K99_03705.
Step 9: 1-(5'-Phosphoribosyl)-5-amino-4-(N-succinocarboxamide)-imidazole <=> 1-(5'-Phosphoribosyl)-5-amino-4-imidazolecarboxamide. 1-(5'-Phosphoribosyl)-5-amino-4-(N-succinocarboxamide)-imidazole <=> Fumarate + 1-(5'-Phosphoribosyl)-5-amino-4-imidazolecarboxamide (R04559, EC 4.3.2.2). Catalysed by adenylosuccinate lyase: purB (E2K99_03770).
Step 10: 1-(5'-Phosphoribosyl)-5-amino-4-imidazolecarboxamide <=> 1-(5'-Phosphoribosyl)-5-formamido-4-imidazolecarboxamide. 10-Formyltetrahydrofolate + 1-(5'-Phosphoribosyl)-5-amino-4-imidazolecarboxamide <=> Tetrahydrofolate + 1-(5'-Phosphoribosyl)-5-formamido-4-imidazolecarboxamide (R04560, EC 2.1.2.3). Catalysed by phosphoribosylaminoimidazolecarboxamide formyltransferase / IMP cyclohydrolase: purH (E2K99_02350).
Step 11: 1-(5'-Phosphoribosyl)-5-formamido-4-imidazolecarboxamide <=> IMP. IMP + H2O <=> 1-(5'-Phosphoribosyl)-5-formamido-4-imidazolecarboxamide (R01127, EC 3.5.4.10). Catalysed by phosphoribosylaminoimidazolecarboxamide formyltransferase / IMP cyclohydrolase: purH.

Reaction sequence 6
Step 1: Pyruvate <=> (S)-2-Acetolactate. (S)-2-Acetolactate + CO2 <=> 2 Pyruvate (R00226, EC 2.2.1.6). Catalysed by acetolactate synthase I/II/III large subunit: E2K99_08770, E2K99_20290, E2K99_23245; acetolactate synthase I/III small subunit: ilvN (E2K99_08775).
Step 2: (S)-2-Acetolactate <=> 3-Hydroxy-3-methyl-2-oxobutanoic acid (R05071, EC 1.1.1.86). Catalysed by ketol-acid reductoisomerase: ilvC (E2K99_08780).
Step 3: 3-Hydroxy-3-methyl-2-oxobutanoic acid => (R)-2,3-Dihydroxy-3-methylbutanoate. (R)-2,3-Dihydroxy-3-methylbutanoate + NADP+ <=> 3-Hydroxy-3-methyl-2-oxobutanoic acid + NADPH + H+ (R04440, EC 1.1.1.86). Catalysed by ketol-acid reductoisomerase: ilvC.
- Alternative to steps 2-3: (S)-2-Acetolactate => (R)-2,3-Dihydroxy-3-methylbutanoate. (R)-2,3-Dihydroxy-3-methylbutanoate + NADP+ <=> (S)-2-Acetolactate + NADPH + H+ (R04439, EC 1.1.1.86). Catalysed by ketol-acid reductoisomerase: ilvC.
Step 4: (R)-2,3-Dihydroxy-3-methylbutanoate <=> 3-Methyl-2-oxobutanoic acid. (R)-2,3-Dihydroxy-3-methylbutanoate <=> 3-Methyl-2-oxobutanoic acid + H2O (R04441, EC 4.2.1.9). Catalysed by dihydroxy-acid dehydratase: ilvD (E2K99_03080).
Step 5: 3-Methyl-2-oxobutanoic acid <=> L-Valine. L-Valine + 2-Oxoglutarate <=> 3-Methyl-2-oxobutanoic acid + L-Glutamate (R01214, EC 2.6.1.42). Catalysed by branched-chain amino acid aminotransferase: E2K99_03675.
Step 6: New starting compound: 2-Oxobutanoate <=> (S)-2-Aceto-2-hydroxybutanoate. Pyruvate + 2-Oxobutanoate <=> (S)-2-Aceto-2-hydroxybutanoate + CO2 (R08648, EC 2.2.1.6). Catalysed by acetolactate synthase I/II/III large subunit: E2K99_08770, E2K99_20290, E2K99_23245; acetolactate synthase I/III small subunit: ilvN.
Step 7: (S)-2-Aceto-2-hydroxybutanoate <=> (R)-3-Hydroxy-3-methyl-2-oxopentanoate (R05069, EC 1.1.1.86). Catalysed by ketol-acid reductoisomerase: ilvC.
Step 8: (R)-3-Hydroxy-3-methyl-2-oxopentanoate => (R)-2,3-Dihydroxy-3-methylpentanoate. (R)-2,3-Dihydroxy-3-methylpentanoate + NADP+ <=> (R)-3-Hydroxy-3-methyl-2-oxopentanoate + NADPH + H+ (R05068, EC 1.1.1.86). Catalysed by ketol-acid reductoisomerase: ilvC.
Step 9: (R)-2,3-Dihydroxy-3-methylpentanoate <=> (S)-3-Methyl-2-oxopentanoic acid. (R)-2,3-Dihydroxy-3-methylpentanoate <=> (S)-3-Methyl-2-oxopentanoic acid + H2O (R05070, EC 4.2.1.9). Catalysed by dihydroxy-acid dehydratase: ilvD.
Step 10: (S)-3-Methyl-2-oxopentanoic acid <=> L-Isoleucine. L-Isoleucine + 2-Oxoglutarate <=> (S)-3-Methyl-2-oxopentanoic acid + L-Glutamate (R02199, EC 2.6.1.42). Catalysed by branched-chain amino acid aminotransferase: E2K99_03675.

Reaction sequence 7
Step 1: 5-Phospho-alpha-D-ribose 1-diphosphate <=> 1-(5-Phospho-D-ribosyl)-ATP. 1-(5-Phospho-D-ribosyl)-ATP + Diphosphate <=> ATP + 5-Phospho-alpha-D-ribose 1-diphosphate (R01071, EC 2.4.2.17). Catalysed by ATP phosphoribosyltransferase: E2K99_21220.
Step 2: 1-(5-Phospho-D-ribosyl)-ATP <=> Phosphoribosyl-AMP. 1-(5-Phospho-D-ribosyl)-ATP + H2O <=> Phosphoribosyl-AMP + Diphosphate (R04035, EC 3.6.1.31). Catalysed by phosphoribosyl-ATP pyrophosphohydrolase: E2K99_21175.
Step 3: Phosphoribosyl-AMP <=> 5-(5-Phospho-D-ribosylaminoformimino)-1-(5-phosphoribosyl)-imidazole-4-carboxamide. Phosphoribosyl-AMP + H2O <=> 5-(5-Phospho-D-ribosylaminoformimino)-1-(5-phosphoribosyl)-imidazole-4-carboxamide (R04037, EC 3.5.4.19). Catalysed by phosphoribosyl-AMP cyclohydrolase: hisI (E2K99_21180).
Step 4: 5-(5-Phospho-D-ribosylaminoformimino)-1-(5-phosphoribosyl)-imidazole-4-carboxamide <=> N-(5'-Phospho-D-1'-ribulosylformimino)-5-amino-1-(5''-phospho-D-ribosyl)-4-imidazolecarboxamide (R04640, EC 5.3.1.16). Catalysed by phosphoribosylformimino-5-aminoimidazole carboxamide ribotide isomerase: hisA (E2K99_21190).

This pathway is Metabolic pathways - Herbaspirillum huttiense.
KEGG pathway hhf01100
Class: Pathway map
